F3R11 (sirno/niche_expansion_data): Valine, leucine, and isoleucine metabolism
Organism: an organism or community that the file does not name
14 reactions and 13 genes.
The model file names no subsystems; reactions are grouped by the subsystem or pathway that their identifiers have in BiGG, VMH, KEGG or MetaCyc, so a group may be only a fragment of its pathway.

reaction | equation | compartment | EC | gene rule | PMID
3-hydroxyisobutyryl-CoA hydrolase | H2O + (S)-3-Hydroxyisobutyryl-CoA => CoA + H+ + 3-Hydroxy-2-methylpropanoate | cytosol | 3.1.2.4 | - | -
3-hydroxyisobutyrate dehydrogenase | NAD+ + 3-Hydroxy-2-methylpropanoate => H+ + NADH + (S)-Methylmalonate semialdehyde | cytosol | 1.1.1.35 | SEED_fig_6666666_289137_peg_3029 | -
Acetolactate synthase | H+ + 2 Pyruvate => (S)-2-Acetolactate + CO2 | cytosol | 2.2.1.6 | SEED_fig_6666666_289137_peg_1373 or SEED_fig_6666666_289137_peg_557 or (SEED_fig_6666666_289137_peg_557 and SEED_fig_6666666_289137_peg_558) or (SEED_fig_6666666_289137_peg_772 and SEED_fig_6666666_289137_peg_773) | -
Ketol-acid reductoisomerase (2,3-dihydroxy-3-methylbutanoate) | (R)-2,3-Dihydroxy-3-methylbutanoate + NADP+ <=> (S)-2-Acetolactate + H+ + NADPH | cytosol | 1.1.1.86 | SEED_fig_6666666_289137_peg_774 | -
Acyl CoA dehydrogenase  isobutyryl CoA | O2 + 2 Isobutyryl-CoA => 2 H2O + 2 2-Methylprop-2-enoyl-CoA | cytosol | 1.3.99.2 | SEED_fig_6666666_289137_peg_2405 or SEED_fig_6666666_289137_peg_3026 | -
Dihydroxy-acid dehydratase (2,3-dihydroxy-3-methylbutanoate) | (R)-2,3-Dihydroxy-3-methylbutanoate => 3-Methyl-2-oxobutanoate + H2O | cytosol | 4.2.1.9 | SEED_fig_6666666_289137_peg_3093 | -
Valine transaminase | 2-Oxoglutarate + L-Valine <=> 3-Methyl-2-oxobutanoate + L-Glutamate | cytosol | 2.6.1.6 | SEED_fig_6666666_289137_peg_2401 or SEED_fig_6666666_289137_peg_669 | -
Isoleucine transaminase | 2-Oxoglutarate + L-Isoleucine <=> (S)-3-Methyl-2-oxopentanoate + L-Glutamate | cytosol | 2.6.1.42 | SEED_fig_6666666_289137_peg_2401 or SEED_fig_6666666_289137_peg_669 | -
Leucine transaminase | 2-Oxoglutarate + L-Leucine <=> 4-Methyl-2-oxopentanoate + L-Glutamate | cytosol | 2.6.1.67 | SEED_fig_6666666_289137_peg_2401 | -
Leucine transaminase (irreversible) | 4-Methyl-2-oxopentanoate + L-Glutamate => 2-Oxoglutarate + L-Leucine | cytosol | 2.6.1.67 | SEED_fig_6666666_289137_peg_669 | -
L-threonine deaminase | L-Threonine => 2-Oxobutanoate + Ammonium | cytosol | 4.3.1.19 | SEED_fig_6666666_289137_peg_1721 | -
2-aceto-2-hydroxybutanoate synthase | 2-Oxobutanoate + H+ + Pyruvate => (S)-2-Aceto-2-hydroxybutanoate + CO2 | cytosol | 2.2.1.6 | SEED_fig_6666666_289137_peg_1373 or SEED_fig_6666666_289137_peg_557 or (SEED_fig_6666666_289137_peg_772 and SEED_fig_6666666_289137_peg_773) | -
Ketol-acid reductoisomerase (2-Acetolactate) | (S)-2-Aceto-2-hydroxybutanoate + H+ + NADPH <=> (R)-2,3-Dihydroxy-3-methylpentanoate + NADP+ | cytosol | 1.1.1.86 | SEED_fig_6666666_289137_peg_774 | -
Dihydroxy-acid dehydratase (2,3-dihydroxy-3-methylpentanoate) | (R)-2,3-Dihydroxy-3-methylpentanoate => (S)-3-Methyl-2-oxopentanoate + H2O | cytosol | 4.2.1.9 | SEED_fig_6666666_289137_peg_3093 | -

Genes: SEED_fig_6666666_289137_peg_1373, SEED_fig_6666666_289137_peg_557, SEED_fig_6666666_289137_peg_772, SEED_fig_6666666_289137_peg_773, SEED_fig_6666666_289137_peg_558, SEED_fig_6666666_289137_peg_2405, SEED_fig_6666666_289137_peg_3026, SEED_fig_6666666_289137_peg_3093, SEED_fig_6666666_289137_peg_3029, SEED_fig_6666666_289137_peg_2401, SEED_fig_6666666_289137_peg_669, SEED_fig_6666666_289137_peg_774, SEED_fig_6666666_289137_peg_1721